Cardiolipin Biosynthesis CL(20:2(11Z,14Z)/14:0/16:0/22:5(4Z,7Z,10Z,13Z,16Z)) (PW230591)

Organism: Homo sapiens
Category: Metabolic

Reactions among these elements:
1. Dihydroxyacetone phosphate + NADH => Glycerol 3-phosphate + NAD; enzyme: Glycerol-3-phosphate dehydrogenase [NAD(+)], cytoplasmic (GPD1)
2. Eicosadienoyl-CoA + Glycerol 3-phosphate => Coenzyme A + LysoPA(20:2(11Z,14Z)/0:0); enzyme: Glycerol-3-phosphate acyltransferase (GPAM)

Proteins:
Glycerol-3-phosphate dehydrogenase [NAD(+)], cytoplasmic (GPD1, P21695); 1-Acyl-sn-glycerol-3-phosphate acyltransferase epsilon (AGPAT5, Q9NUQ2); Phosphatidate cytidylyltransferase 2 (CDS2, O95674); CDP-diacylglycerol--glycerol-3-phosphate 3-phosphatidyltransferase, mitochondrial (PGS1, Q32NB8); Phosphatidylglycerophosphatase and protein-tyrosine phosphatase 1 (PTPMT1, Q8WUK0); Cardiolipin synthase (CRLS1, Q9UJA2); Glycerol-3-phosphate acyltransferase

Genes in the diagram:
GPAM

Metabolites:
CDP-DG(16:0/22:5(4Z,7Z,10Z,13Z,16Z)); Coenzyme A; Cytidine monophosphate; Cytidine triphosphate; Dihydroxyacetone phosphate; Eicosadienoyl-CoA; Glycerol 3-phosphate; Hydrogen Ion; LysoPA(20:2(11Z,14Z)/0:0); NAD; NADH; PA(20:2(11Z,14Z)/14:0); PG(16:0/16:0); Phosphate; Pyrophosphate; Tetradecanoyl-CoA ; Water

Summary:
Cardiolipin (CL) is an important component of the inner mitochondrial membrane where it constitutes about 20% of the total lipid composition. It is essential for the optimal function of numerous enzymes that are involved in mitochondrial energy metabolism (Wikipedia). Cardiolipin biosynthesis occurs mainly in the mitochondria, but there also exists an alternative synthesis route for CDP-diacylglycerol that takes place in the endoplasmic reticulum. This second route may supplement this pathway. All membrane-localized enzymes are coloured dark green in the image. First, dihydroxyacetone phosphate (or glycerone phosphate) from glycolysis is used by the cytosolic enzyme glycerol-3-phosphate dehydrogenase [NAD(+)] to synthesize sn-glycerol 3-phosphate. Second, the mitochondrial outer membrane enzyme glycerol-3-phosphate acyltransferase esterifies an acyl-group to the sn-1 position of sn-glycerol 3-phosphate to form 1-acyl-sn-glycerol 3-phosphate (lysophosphatidic acid or LPA). Third, the enzyme 1-acyl-sn-glycerol-3-phosphate acyltransferase converts LPA into phosphatidic acid (PA or 1,2-diacyl-sn-glycerol 3-phosphate) by esterifying an acyl-group to the sn-2 position of the glycerol backbone. PA is then transferred to the inner mitochondrial membrane to continue cardiolipin synthesis. Fourth, magnesium-dependent phosphatidate cytidylyltransferase catalyzes the conversion of PA into CDP-diacylglycerol. Fifth, CDP-diacylglycerol--glycerol-3-phosphate 3-phosphatidyltransferase synthesizes phosphatidylglycerophosphate (PGP). Sixth, phosphatidylglycerophosphatase and protein-tyrosine phosphatase dephosphorylates PGP to form phosphatidylglycerol (PG). Last, cardiolipin synthase catalyzes the synthesis of cardiolipin by transferring a phosphatidyl group from a second CDP-diacylglycerol to PG. It requires a divalent metal cation cofactor.

References:
PMID 16678169, PMID 21173190, PMID 22409430, PMID 16460752